Cardiolipin Biosynthesis CL(14:0/18:0/16:0/18:1(9Z)) (SMP0274929)

Organism: Mus musculus
Category: Metabolite Pathway / Metabolic

Description
Cardiolipin (CL) is an important component of the inner mitochondrial membrane where it constitutes about 20% of the total lipid composition. It is essential for the optimal function of numerous enzymes that are involved in mitochondrial energy metabolism (Wikipedia). Cardiolipin biosynthesis occurs mainly in the mitochondria, but there also exists an alternative synthesis route for CDP-diacylglycerol that takes place in the endoplasmic reticulum. This second route may supplement this pathway. All membrane-localized enzymes are coloured dark green in the image. First, dihydroxyacetone phosphate (or glycerone phosphate) from glycolysis is used by the cytosolic enzyme glycerol-3-phosphate dehydrogenase [NAD(+)] to synthesize sn-glycerol 3-phosphate. Second, the mitochondrial outer membrane enzyme glycerol-3-phosphate acyltransferase esterifies an acyl-group to the sn-1 position of sn-glycerol 3-phosphate to form 1-acyl-sn-glycerol 3-phosphate (lysophosphatidic acid or LPA). Third, the enzyme 1-acyl-sn-glycerol-3-phosphate acyltransferase converts LPA into phosphatidic acid (PA or 1,2-diacyl-sn-glycerol 3-phosphate) by esterifying an acyl-group to the sn-2 position of the glycerol backbone. PA is then transferred to the inner mitochondrial membrane to continue cardiolipin synthesis. Fourth, magnesium-dependent phosphatidate cytidylyltransferase catalyzes the conversion of PA into CDP-diacylglycerol. Fifth, CDP-diacylglycerol--glycerol-3-phosphate 3-phosphatidyltransferase synthesizes phosphatidylglycerophosphate (PGP). Sixth, phosphatidylglycerophosphatase and protein-tyrosine phosphatase dephosphorylates PGP to form phosphatidylglycerol (PG). Last, cardiolipin synthase catalyzes the synthesis of cardiolipin by transferring a phosphatidyl group from a second CDP-diacylglycerol to PG. It requires a divalent metal cation cofactor.

References
PMID 3027100, PMID 3755721, PMID 3015943, PMID 1721057, PMID 16682971, PMID 16141072